A KEGG organism pathway
Organism: Leptospira milleri (Prokaryotes > Bacteria > Spirochaetota > Leptospira)
Projected from a reference pathway through KEGG orthologs, so not all of it need apply to this organism.
Only part of this genome's gene assignments is listed here. (part 2 of 2)

## Further reactions
  D-Glucose 1-phosphate <=> ADP-glucose. ATP + D-Glucose 1-phosphate <=> Diphosphate + ADP-glucose (R00948, EC 2.7.7.27). Catalysed by glucose-1-phosphate adenylyltransferase: AB3N58_08915.
  ADP-glucose <=> Amylose. ADP-glucose + Amylose <=> ADP + Amylose (R02421, EC 2.4.1.21). Catalysed by starch synthase: AB3N58_13785.
  dTDP-glucose <=> dTDP-4-oxo-6-deoxy-D-glucose. dTDP-glucose <=> dTDP-4-oxo-6-deoxy-D-glucose + H2O (R06513, EC 4.2.1.46). Catalysed by dTDP-glucose 4,6-dehydratase: rfbB (AB3N58_09410).
  Chorismate <=> Prephenate (R01715, EC 5.4.99.5). Catalysed by chorismate mutase / prephenate dehydratase: pheA (AB3N58_11135).
  Prephenate <=> Phenylpyruvate. Prephenate <=> Phenylpyruvate + H2O + CO2 (R01373, EC 4.2.1.51). Catalysed by chorismate mutase / prephenate dehydratase: pheA.
  Phenylpyruvate <=> L-Phenylalanine. L-Phenylalanine + 2-Oxoglutarate <=> Phenylpyruvate + L-Glutamate (R00694, EC 2.6.1.9). Catalysed by histidinol-phosphate aminotransferase: hisC.
  L-Arogenate <=> L-Phenylalanine. L-Arogenate <=> L-Phenylalanine + H2O + CO2 (R00691, EC 4.2.1.51). Catalysed by chorismate mutase / prephenate dehydratase: pheA.
  L-Glutamate + L-Cysteine => gamma-L-Glutamyl-L-cysteine. ATP + L-Glutamate + L-Cysteine <=> ADP + Orthophosphate + gamma-L-Glutamyl-L-cysteine (R00894, EC 6.3.2.2). Catalysed by glutamate---cysteine ligase: gshA (AB3N58_08870).
  trans,trans-Farnesyl diphosphate <=> di-trans,poly-cis-Undecaprenyl diphosphate. trans,trans-Farnesyl diphosphate + 8 Isopentenyl diphosphate <=> di-trans,poly-cis-Undecaprenyl diphosphate + 8 Diphosphate (R06447, EC 2.5.1.31). Catalysed by undecaprenyl diphosphate synthase: AB3N58_12195.
  Acetate <=> Acetyl-CoA. ATP + Acetate + CoA <=> AMP + Diphosphate + Acetyl-CoA (R00235, EC 6.2.1.1). Catalysed by acetyl-CoA synthetase: acs (AB3N58_15960).
  Malonyl-CoA <=> Dodecanoyl-[acyl-carrier protein]. Malonyl-CoA + Acetyl-CoA <=> Dodecanoyl-[acyl-carrier protein] (R11671). Catalysed by 3-oxoacyl-[acyl-carrier protein] reductase: fabG (AB3N58_12085); enoyl-[acyl-carrier protein] reductase I: AB3N58_05435.
  Oxaloacetate <=> Phosphoenolpyruvate. ATP + Oxaloacetate <=> ADP + Phosphoenolpyruvate + CO2 (R00341, EC 4.1.1.49). Catalysed by phosphoenolpyruvate carboxykinase (ATP): pckA (AB3N58_13780).
  Pyruvate <=> Phosphoenolpyruvate. ATP + Pyruvate <=> ADP + Phosphoenolpyruvate (R00200, EC 2.7.1.40). Catalysed by pyruvate kinase: pyk (AB3N58_03410), pyk (AB3N58_17375).
  Pyruvate <=> Acetyl-CoA. Pyruvate + CoA + NAD+ <=> Acetyl-CoA + CO2 + NADH + H+ (R00209, EC 1.2.1.104). Catalysed by pyruvate dehydrogenase E1 component subunit alpha: pdhA (AB3N58_07130); dihydrolipoyl dehydrogenase: lpdA.
  Sinapyl alcohol <=> Syringyl lignin (R03919, EC 1.11.1.21). Catalysed by catalase-peroxidase: katG (AB3N58_11630).
  L-Tyrosine <=> 3-(4-Hydroxyphenyl)pyruvate. L-Tyrosine + 2-Oxoglutarate <=> 3-(4-Hydroxyphenyl)pyruvate + L-Glutamate (R00734, EC 2.6.1.9). Catalysed by histidinol-phosphate aminotransferase: hisC.
  Coniferyl alcohol <=> Guaiacyl lignin (R02596, EC 1.11.1.21). Catalysed by catalase-peroxidase: katG.
  4-Coumaryl alcohol <=> p-Hydroxyphenyl lignin (R04007, EC 1.11.1.21). Catalysed by catalase-peroxidase: katG.
  Dimethylallyl diphosphate <=> tRNA containing 6-isopentenyladenosine. Dimethylallyl diphosphate + tRNA adenine <=> Diphosphate + tRNA containing 6-isopentenyladenosine (R01122, EC 2.5.1.75). Catalysed by tRNA dimethylallyltransferase: miaA (AB3N58_02100).
  Dimethylallyl diphosphate <=> 1-Hydroxy-2-methyl-2-butenyl 4-diphosphate. Dimethylallyl diphosphate + 2 Oxidized ferredoxin + H2O <=> 1-Hydroxy-2-methyl-2-butenyl 4-diphosphate + 2 Reduced ferredoxin + 2 H+ (R08210, EC 1.17.7.4). Catalysed by 4-hydroxy-3-methylbut-2-en-1-yl diphosphate reductase: ispH.
  Chorismate <=> 3-[(1-Carboxyvinyl)oxy]benzoate. Chorismate <=> 3-[(1-Carboxyvinyl)oxy]benzoate + H2O (R10666, EC 4.2.1.151). Catalysed by chorismate dehydratase: AB3N58_08160.
  Dehypoxanthine futalosine <=> Cyclic dehypoxanthine futalosine. Dehypoxanthine futalosine + S-Adenosyl-L-methionine <=> Cyclic dehypoxanthine futalosine + 5'-Deoxyadenosine + L-Methionine (R08588, EC 1.21.98.1). Catalysed by cyclic dehypoxanthinyl futalosine synthase: mqnC (AB3N58_08335).
  2-Oxoglutarate <=> Succinyl-CoA. 2-Oxoglutarate + CoA + NAD+ <=> Succinyl-CoA + CO2 + NADH + H+ (R08549, EC 1.2.1.105). Catalysed by dihydrolipoyl dehydrogenase: lpdA; 2-oxoglutarate dehydrogenase E2 component (dihydrolipoamide succinyltransferase): odhB (AB3N58_04775).
  L-Glutamate <=> 2-Oxoglutarate. 2 L-Glutamate + NADP+ <=> L-Glutamine + 2-Oxoglutarate + NADPH + H+ (R00114, EC 1.4.1.13). Catalysed by glutamate synthase (NADPH) large chain: gltB (AB3N58_16455).
  L-Glutamate <=> L-Glutamyl 5-phosphate. ATP + L-Glutamate <=> ADP + L-Glutamyl 5-phosphate (R00239, EC 2.7.2.11). Catalysed by glutamate 5-kinase: proB (AB3N58_08220).
  Uroporphyrinogen I <=> Coproporphyrinogen I. Uroporphyrinogen I <=> Coproporphyrinogen I + 4 CO2 (R04972, EC 4.1.1.37). Catalysed by uroporphyrinogen decarboxylase: AB3N58_05300.
  Heme <=> Heme O. Heme + H2O + trans,trans-Farnesyl diphosphate <=> Heme O + Diphosphate (R07411, EC 2.5.1.141). Catalysed by heme o synthase: cyoE (AB3N58_12550).
  3-Phospho-D-glycerate <=> 3-Phospho-D-glyceroyl phosphate. ATP + 3-Phospho-D-glycerate <=> ADP + 3-Phospho-D-glyceroyl phosphate (R01512, EC 2.7.2.3). Catalysed by phosphoglycerate kinase: pgk (AB3N58_09610).
  3-Phospho-D-glycerate <=> 3-Phosphonooxypyruvate. 3-Phospho-D-glycerate + NAD+ <=> 3-Phosphonooxypyruvate + NADH + H+ (R01513, EC 1.1.1.95). Catalysed by D-3-phosphoglycerate dehydrogenase / 2-oxoglutarate reductase: AB3N58_09335.
  L-Serine <=> Pyruvate. L-Serine <=> Pyruvate + Ammonia (R00220, EC 4.3.1.19). Catalysed by threonine dehydratase: ilvA (AB3N58_07295).
  L-Serine <=> O-Phospho-L-serine. O-Phospho-L-serine + H2O <=> L-Serine + Orthophosphate (R00582, EC 3.1.3.3). Catalysed by phosphoserine phosphatase: serB (AB3N58_03730).
  O-Phospho-L-serine <=> 3-Phosphonooxypyruvate. O-Phospho-L-serine + 2-Oxoglutarate <=> 3-Phosphonooxypyruvate + L-Glutamate (R04173, EC 2.6.1.52). Catalysed by phosphoserine aminotransferase: serC (AB3N58_11030).
  L-Homocysteine <=> L-Methionine. 5-Methyltetrahydrofolate + L-Homocysteine <=> Tetrahydrofolate + L-Methionine (R00946, EC 2.1.1.13). Catalysed by 5-methyltetrahydrofolate--homocysteine methyltransferase: metH (AB3N58_17000).
  2-(2'-Methylthio)ethylmalic acid <=> 3-(2'-Methylthio)ethylmalic acid (R08620, EC 4.2.1.170). Catalysed by 3-isopropylmalate/(R)-2-methylmalate dehydratase large subunit: leuC.
  2-Phospho-D-glycerate <=> Phosphoenolpyruvate. 2-Phospho-D-glycerate <=> Phosphoenolpyruvate + H2O (R00658, EC 4.2.1.11). Catalysed by enolase 1/2/3: eno (AB3N58_07865).
  2-Phospho-D-glycerate <=> 3-Phospho-D-glycerate (R01518, EC 5.4.2.12). Catalysed by 2,3-bisphosphoglycerate-independent phosphoglycerate mutase: gpmI (AB3N58_02185).
  Ammonia <=> L-Glutamine. L-Glutamine + H2O <=> L-Glutamate + Ammonia (R00256, EC 3.5.1.2, 6.3.5.5). Catalysed by carbamoyl-phosphate synthase large subunit: carB; carbamoyl-phosphate synthase small subunit: carA; phosphoribosylformylglycinamidine synthase subunit PurQ / glutaminase: purQ (AB3N58_08920).
  L-Proline <=> (S)-1-Pyrroline-5-carboxylate. L-Proline + NAD+ <=> (S)-1-Pyrroline-5-carboxylate + NADH + H+ (R01248, EC 1.5.1.2). Catalysed by pyrroline-5-carboxylate reductase: proC (AB3N58_05960).
  L-Proline <=> (S)-1-Pyrroline-5-carboxylate. L-Proline + NADP+ <=> (S)-1-Pyrroline-5-carboxylate + NADPH + H+ (R01251, EC 1.5.1.2). Catalysed by pyrroline-5-carboxylate reductase: proC.
  ATP + Glycerol <=> ADP + sn-Glycerol 3-phosphate (R00847, EC 2.7.1.30). Catalysed by glycerol kinase: glpK (AB3N58_05895).
  Links Triacylglycerol and 1,2-Diacyl-sn-glycerol. Triacylglycerol + H2O <=> 1,2-Diacyl-sn-glycerol + Fatty acid (R02250, EC 3.1.1.3). Catalysed by triacylglycerol lipase: AB3N58_03475.
  Phosphatidylserine <=> Phosphatidylethanolamine. Phosphatidylserine <=> Phosphatidylethanolamine + CO2 (R02055, EC 4.1.1.65). Catalysed by phosphatidylserine decarboxylase: asd (AB3N58_11870).
  N-Acetyl-L-glutamate 5-semialdehyde <=> N-Acetyl-L-glutamate 5-phosphate. N-Acetyl-L-glutamate 5-semialdehyde + Orthophosphate + NADP+ <=> N-Acetyl-L-glutamate 5-phosphate + NADPH + H+ (R03443, EC 1.2.1.38). Catalysed by N-acetyl-gamma-glutamyl-phosphate reductase: argC (AB3N58_06670).
  S-Adenosylmethioninamine + Putrescine <=> Spermidine. S-Adenosylmethioninamine + Putrescine <=> 5'-Methylthioadenosine + Spermidine (R01920, EC 2.5.1.16). Catalysed by spermidine synthase: speE (AB3N58_16630).
  sn-Glycerol 3-phosphate <=> 1-Acyl-sn-glycerol 3-phosphate. Acyl phosphate + sn-Glycerol 3-phosphate <=> 1-Acyl-sn-glycerol 3-phosphate + Orthophosphate (R12241, EC 2.3.1.275). Catalysed by acyl phosphate:glycerol-3-phosphate acyltransferase: plsY (AB3N58_06345).
  D-Ribulose 5-phosphate <=> D-Xylulose 5-phosphate (R01529, EC 5.1.3.1). Catalysed by ribulose-phosphate 3-epimerase: rpe (AB3N58_07665).
  D-Glyceraldehyde 3-phosphate <=> Glycerone phosphate (R01015, EC 5.3.1.1). Catalysed by triosephosphate isomerase (TIM): tpiA (AB3N58_09615).
  D-Glyceraldehyde 3-phosphate <=> 3-Phospho-D-glyceroyl phosphate. D-Glyceraldehyde 3-phosphate + Orthophosphate + NAD+ <=> 3-Phospho-D-glyceroyl phosphate + NADH + H+ (R01061, EC 1.2.1.12). Catalysed by glyceraldehyde 3-phosphate dehydrogenase (phosphorylating): gap (AB3N58_09605).
  D-Glyceraldehyde 3-phosphate + D-Fructose 6-phosphate <=> D-Erythrose 4-phosphate + D-Xylulose 5-phosphate. D-Fructose 6-phosphate + D-Glyceraldehyde 3-phosphate <=> D-Erythrose 4-phosphate + D-Xylulose 5-phosphate (R01067, EC 2.2.1.1). Catalysed by transketolase: AB3N58_02875.
  D-Glyceraldehyde 3-phosphate + Sedoheptulose 7-phosphate <=> D-Xylulose 5-phosphate + D-Ribose 5-phosphate. Sedoheptulose 7-phosphate + D-Glyceraldehyde 3-phosphate <=> D-Ribose 5-phosphate + D-Xylulose 5-phosphate (R01641, EC 2.2.1.1). Catalysed by transketolase: AB3N58_02875.
  D-Ribose 5-phosphate <=> D-Ribulose 5-phosphate (R01056, EC 5.3.1.6). Catalysed by ribose 5-phosphate isomerase B: rpiB (AB3N58_11040).
  D-Glyceraldehyde 3-phosphate + Sedoheptulose 7-phosphate <=> D-Erythrose 4-phosphate + D-Fructose 6-phosphate. Sedoheptulose 7-phosphate + D-Glyceraldehyde 3-phosphate <=> D-Erythrose 4-phosphate + D-Fructose 6-phosphate (R08575, EC 2.2.1.2). Catalysed by transaldolase: fsa (AB3N58_06585).
  D-Fructose 6-phosphate <=> D-Fructose 1,6-bisphosphate. D-Fructose 1,6-bisphosphate + H2O <=> D-Fructose 6-phosphate + Orthophosphate (R00762, EC 3.1.3.11). Catalysed by fructose-1,6-bisphosphatase I: fbp (AB3N58_07145).
  2-Oxoadipate <=> Glutaryl-CoA. 2-Oxoadipate + CoA + NAD+ <=> Glutaryl-CoA + CO2 + NADH + H+ (R01933, EC 1.2.1.-). Catalysed by dihydrolipoyl dehydrogenase: lpdA; 2-oxoglutarate dehydrogenase E2 component (dihydrolipoamide succinyltransferase): odhB.
  Indole <=> L-Tryptophan. L-Serine + Indole <=> L-Tryptophan + H2O (R00674, EC 4.2.1.20). Catalysed by tryptophan synthase alpha chain: trpA.
  S-Adenosyl-L-methionine <=> S-Adenosylmethioninamine. S-Adenosyl-L-methionine + H+ <=> S-Adenosylmethioninamine + CO2 (R00178, EC 4.1.1.50). Catalysed by S-adenosylmethionine decarboxylase: speD (AB3N58_10630).
  (S)-Malate <=> Fumarate. (S)-Malate <=> Fumarate + H2O (R01082, EC 4.2.1.2). Catalysed by fumarate hydratase, class II: fumC (AB3N58_14430).
  D-Glucose 1-phosphate <=> alpha-D-Glucose 6-phosphate (R00959, EC 5.4.2.2). Catalysed by phosphoglucomutase: AB3N58_10795.
  D-Glucose 1-phosphate <=> D-Glucose 6-phosphate (R08639, EC 5.4.2.2). Catalysed by phosphoglucomutase: AB3N58_10795.
  Starch <=> D-Glucose 1-phosphate. Starch + Orthophosphate <=> Amylose + D-Glucose 1-phosphate (R02111, EC 2.4.1.1). Catalysed by glycogen phosphorylase: AB3N58_04155; 4-alpha-glucanotransferase: AB3N58_06405.
  L-Homoserine <=> O-Succinyl-L-homoserine. Succinyl-CoA + L-Homoserine <=> CoA + O-Succinyl-L-homoserine (R01777, EC 2.3.1.46). Catalysed by homoserine O-acetyltransferase/O-succinyltransferase: AB3N58_07315.
  Succinate <=> Succinyl-CoA. ATP + Succinate + CoA <=> ADP + Orthophosphate + Succinyl-CoA (R00405, EC 6.2.1.5). Catalysed by succinyl-CoA synthetase alpha subunit: sucD (AB3N58_09490); succinyl-CoA synthetase beta subunit: sucC (AB3N58_09485).
  L-Threonine <=> 2-Oxobutanoate. L-Threonine <=> 2-Oxobutanoate + Ammonia (R00996, EC 4.3.1.19). Catalysed by threonine dehydratase: ilvA.
  Fe-coproporphyrin III <=> Coproporphyrin III. Fe-coproporphyrin III + 2 H+ <=> Coproporphyrin III + Fe2+ (R11329, EC 4.99.1.9). Catalysed by protoporphyrin/coproporphyrin ferrochelatase: hemH.
  Aminofructose 6-phosphate <=> Iminoerythrose 4-phosphate. Aminofructose 6-phosphate + D-Ribose 5-phosphate <=> Iminoerythrose 4-phosphate + Sedoheptulose 7-phosphate (R06590, EC 2.2.1.1). Catalysed by transketolase: AB3N58_02875.
  IMP <=> 1-(5'-Phosphoribosyl)-5-formamido-4-imidazolecarboxamide. IMP + H2O <=> 1-(5'-Phosphoribosyl)-5-formamido-4-imidazolecarboxamide (R01127, EC 3.5.4.10). Catalysed by phosphoribosylaminoimidazolecarboxamide formyltransferase / IMP cyclohydrolase: purH (AB3N58_06600).
  IMP <=> Xanthosine 5'-phosphate. IMP + NAD+ + H2O <=> Xanthosine 5'-phosphate + NADH + H+ (R01130, EC 1.1.1.205). Catalysed by IMP dehydrogenase: guaB (AB3N58_05645).
  Xanthosine 5'-phosphate <=> Xanthine. Xanthosine 5'-phosphate + Diphosphate <=> Xanthine + 5-Phospho-alpha-D-ribose 1-diphosphate (R02142, EC 2.4.2.8). Catalysed by hypoxanthine phosphoribosyltransferase: hpt (AB3N58_14585).
  Xanthosine 5'-phosphate <=> Xanthosine. Xanthosine 5'-phosphate + H2O <=> Xanthosine + Orthophosphate (R02719, EC 3.1.3.5). Catalysed by 5'/3'-nucleotidase: surE (AB3N58_02020).
  Sulfate <=> Adenylyl sulfate. ATP + Sulfate <=> Diphosphate + Adenylyl sulfate (R00529, EC 2.7.7.4). Catalysed by sulfate adenylyltransferase subunit 2: cysD (AB3N58_05375).
  Ethanol <=> Acetaldehyde. Ethanol + NAD+ <=> Acetaldehyde + NADH + H+ (R00754, EC 1.1.1.1). Catalysed by alcohol dehydrogenase, propanol-preferring: AB3N58_15265.
  5-Phosphoribosylamine <=> 5-Phospho-alpha-D-ribose 1-diphosphate. 5-Phosphoribosylamine + Diphosphate + L-Glutamate <=> L-Glutamine + 5-Phospho-alpha-D-ribose 1-diphosphate + H2O (R01072, EC 2.4.2.14). Catalysed by amidophosphoribosyltransferase: purF (AB3N58_00775).
  Butanoyl-CoA <=> Crotonoyl-CoA. Butanoyl-CoA + FAD <=> FADH2 + Crotonoyl-CoA (R01175, EC 1.3.8.7). Catalysed by acyl-CoA dehydrogenase: AB3N58_00255, AB3N58_15455.
  Apo-[acyl-carrier protein] <=> Acyl-carrier protein. CoA + Apo-[acyl-carrier protein] <=> Adenosine 3',5'-bisphosphate + Acyl-carrier protein (R01625, EC 2.7.8.7). Catalysed by holo-[acyl-carrier protein] synthase: acpS (AB3N58_12350).
  (S)-2-Methylbutanoyl-CoA <=> 2-Methylbut-2-enoyl-CoA. (S)-2-Methylbutanoyl-CoA + Acceptor <=> 2-Methylbut-2-enoyl-CoA + Reduced acceptor (R03172, EC 1.3.8.7). Catalysed by acyl-CoA dehydrogenase: AB3N58_00255, AB3N58_15455.
  5-Phosphoribosylamine <=> 5'-Phosphoribosylglycinamide. ATP + 5-Phosphoribosylamine + Glycine <=> ADP + Orthophosphate + 5'-Phosphoribosylglycinamide (R04144, EC 6.3.4.13). Catalysed by phosphoribosylamine---glycine ligase: purD (AB3N58_01140).
  5'-Phosphoribosylglycinamide <=> 5'-Phosphoribosyl-N-formylglycinamide. 10-Formyltetrahydrofolate + 5'-Phosphoribosylglycinamide <=> Tetrahydrofolate + 5'-Phosphoribosyl-N-formylglycinamide (R04325, EC 2.1.2.2). Catalysed by phosphoribosylglycinamide formyltransferase 1: purN (AB3N58_06605).
  5'-Phosphoribosyl-N-formylglycinamide <=> 2-(Formamido)-N1-(5'-phosphoribosyl)acetamidine. ATP + 5'-Phosphoribosyl-N-formylglycinamide + L-Glutamine + H2O <=> ADP + Orthophosphate + 2-(Formamido)-N1-(5'-phosphoribosyl)acetamidine + L-Glutamate (R04463, EC 6.3.5.3). Catalysed by phosphoribosylformylglycinamidine synthase subunit PurS: purS (AB3N58_08925); phosphoribosylformylglycinamidine synthase subunit PurQ / glutaminase: purQ; phosphoribosylformylglycinamidine synthase subunit PurL: purL (AB3N58_09970).
  2-(Formamido)-N1-(5'-phosphoribosyl)acetamidine <=> Aminoimidazole ribotide. ATP + 2-(Formamido)-N1-(5'-phosphoribosyl)acetamidine <=> ADP + Orthophosphate + Aminoimidazole ribotide (R04208, EC 6.3.3.1). Catalysed by phosphoribosylformylglycinamidine cyclo-ligase: purM (AB3N58_04120).
  5-Carboxyamino-1-(5-phospho-D-ribosyl)imidazole <=> 1-(5-Phospho-D-ribosyl)-5-amino-4-imidazolecarboxylate (R07405, EC 5.4.99.18). Catalysed by 5-(carboxyamino)imidazole ribonucleotide mutase: purE (AB3N58_08105).
  1-(5'-Phosphoribosyl)-5-amino-4-(N-succinocarboxamide)-imidazole <=> 1-(5'-Phosphoribosyl)-5-amino-4-imidazolecarboxamide. 1-(5'-Phosphoribosyl)-5-amino-4-(N-succinocarboxamide)-imidazole <=> Fumarate + 1-(5'-Phosphoribosyl)-5-amino-4-imidazolecarboxamide (R04559, EC 4.3.2.2). Catalysed by adenylosuccinate lyase: purB (AB3N58_00215).
  1-(5'-Phosphoribosyl)-5-amino-4-imidazolecarboxamide <=> 1-(5'-Phosphoribosyl)-5-formamido-4-imidazolecarboxamide. 10-Formyltetrahydrofolate + 1-(5'-Phosphoribosyl)-5-amino-4-imidazolecarboxamide <=> Tetrahydrofolate + 1-(5'-Phosphoribosyl)-5-formamido-4-imidazolecarboxamide (R04560, EC 2.1.2.3). Catalysed by phosphoribosylaminoimidazolecarboxamide formyltransferase / IMP cyclohydrolase: purH.
  Enzyme N6-(dihydrolipoyl)lysine + NAD+ <=> Enzyme N6-(lipoyl)lysine + NADH + H+ (R07618, EC 1.8.1.4). Catalysed by dihydrolipoyl dehydrogenase: lpdA.

## Other genes on the map
  plsX (AB3N58_12090): phosphate acyltransferase [K03621; EC 2.3.1.274]

Name of this pathway: Biosynthesis of secondary metabolites - Leptospira milleri
KEGG pathway lmil01110

## Modules complete in this genome
  Lysine biosynthesis, DAP aminotransferase pathway, aspartate => lysine (M00527)
  Valine/isoleucine biosynthesis, pyruvate => valine / 2-oxobutanoate => isoleucine (M00019)
  Cysteine biosynthesis, serine => cysteine (M00021)
  Tryptophan biosynthesis, chorismate => tryptophan (M00023)
  Pantothenate biosynthesis, valine/L-aspartate => pantothenate (M00119)
  Leucine biosynthesis, 2-oxoisovalerate => 2-oxoisocaproate (M00432)
